Path2Models BMID000000140750: Biosynthesis of vancomycin group antibiotics
Organism: Methanosalsum zhilinae (strain DSM 4017 / NBRC 107636 / OCM 62 / WeN5)
1 reaction and 1 gene.
The model assigns no subsystems; reactions are grouped by the KEGG pathway of their KEGG reaction, so a group may be only a fragment of its pathway. Arrows are two-way because the pipeline did not curate directions.

1. dTDPglucose 4,6-hydro-lyase (MNXR5009_i), EC 4.2.1.46
   H2O + dTDP-4-dehydro-6-deoxy-alpha-D-glucose ⇌ dTDP-alpha-D-glucose  (intracellular)
   Genes: MZHIL_RS08255